AGORA2 Escherichia coli 1 2741: Ubiquinone and other terpenoid-quinone biosynthesis
Organism: Escherichia coli 1 2741
29 reactions and 18 genes.

1. oxidoreductase, EC 1.14.13.-
   2-Octaprenyl-3-methyl-6-methoxy-1,4-benzoquinone + NADPH + O2 → H2O + NADP+ + 2-Octaprenyl-3-methyl-5-hydroxy-6-methoxy-1,4-benzoquinone  (cytosol)
   Genes: 869669.4.4838_16.peg

2. 3-demethylubiquinone-9 3-o-methyltransferase, EC 2.1.1.64
   S-Adenosyl-L-methionine + 2-Octaprenyl-3-methyl-5-hydroxy-6-methoxy-1,4-benzoquinone ⇌ S-Adenosyl-L-homocysteine + Ubiquinone-8  (cytosol)
   Genes: 869669.4.2124_11.peg or 869669.4.2124_11.peg

3. S-adenosylmethione,2-demthylmenaquinone methyltransferase (menaquinone 7)
   S-Adenosyl-L-homocysteine + Menaquinol 7 + NADP+ → 2-Demethylmenaquinone 7 + S-Adenosyl-L-methionine + NADPH  (cytosol)

4. 1,4-dihydroxy-2-naphthoate polyprenyltransferase, EC 2.5.1.74
   2-Demethylmenaquinone 7 + CO2 + NADH + Diphosphate → 1,4-Dihydroxy-2-naphthoate + all-trans-Heptaprenyl diphosphate + NAD+  (cytosol)

5. 1,4-dihydroxy-2-naphthoate octaprenyltransferase (EC 2.5.1.74)
   1,4-Dihydroxy-2-naphthoate + Phytyl diphosphate ⇌ CO2 + Demethylphylloquinone + H+ + Diphosphate  (cytosol)
   Genes: WP_001353716.1

6. 1,4-dihydroxy-2-naphthoate octaprenyltransferase
   1,4-Dihydroxy-2-naphthoate + all-trans-Octaprenyl diphosphate → 2-Demethylmenaquinone 8 + CO2 + H+ + Diphosphate  (cytosol)
   Genes: 869669.4.4039.peg

7. S-adenosylmethione:2-demthylmenaquinone methyltransferase (menaquinone 8)
   2-Demethylmenaquinone 8 + S-Adenosyl-L-methionine ⇌ S-Adenosyl-L-homocysteine + H+ + Menaquinone 8  (cytosol)
   Genes: 869669.4.3935.peg

8. 1,4-dihydroxy-2-naphthoate octaprenyltransferase, EC 2.5.1.74
   1,4-Dihydroxy-2-naphthoate + H+ + all-trans-Octaprenyl diphosphate → 2-Demethylmenaquinol 8 + CO2 + Diphosphate  (cytosol)
   Genes: WP_001353716.1

9. S-adenosylmethione:2-demthylmenaquinole methyltransferase (menaquinone 8), EC 2.1.1.163
   2-Demethylmenaquinol 8 + S-Adenosyl-L-methionine → S-Adenosyl-L-homocysteine + H+ + Menaquinol 8  (cytosol)

10. 3-Dimethylubiquinonol 3-methyltransferase, EC 2.1.1.64
   2-Octaprenyl-3-methyl-5-hydroxy-6-methoxy-1,4-benzoquinol + S-Adenosyl-L-methionine → S-Adenosyl-L-homocysteine + H+ + Ubiquinol-8  (cytosol)

11. 2-octaprenyl-6-hydroxyphenol methylase, EC 2.1.1.222, 2.1.1.64
   2-Octaprenyl-6-hydroxyphenol + S-Adenosyl-L-methionine → 2-Octaprenyl-6-methoxyphenol + S-Adenosyl-L-homocysteine + H+  (cytosol)
   Genes: 869669.4.2124_11.peg or 869669.4.2124_11.peg

12. 2-octaprenyl-6-methoxyphenol hydroxylase, EC 1.14.13.-
   2-Octaprenyl-6-methoxyphenol + O2 → 2-Octaprenyl-6-methoxy-1,4-benzoquinone + H2O  (cytosol)
   Genes: 869669.4.5361.peg

13. 2-octaprenyl-6-methoxyphenol hydroxylase (anaerobic), EC 1.14.13.-
   2-Octaprenyl-6-methoxyphenol + 2 ATP + 3 H2O + NAD+ → 2-Octaprenyl-6-methoxy-1,4-benzoquinol + 2 ADP + 3 H+ + NADH + 2 phosphate  (cytosol)

14. 2-Octaprenyl-6-methoxy-benzoquinol methylase, EC 2.1.1.201
   2-Octaprenyl-6-methoxy-1,4-benzoquinol + S-Adenosyl-L-methionine → 2-Octaprenyl-3-methyl-6-methoxy- 1,4-benzoquinol + S-Adenosyl-L-homocysteine + H+  (cytosol)

15. 2-Octaprenyl-3-methyl-6-methoxy-1,4-benzoquinol hydroxylase (anaerobic), EC 1.14.13.-
   2-Octaprenyl-3-methyl-6-methoxy- 1,4-benzoquinol + 2 ATP + 3 H2O + NAD+ → 2-Octaprenyl-3-methyl-5-hydroxy-6-methoxy-1,4-benzoquinol + 2 ADP + 3 H+ + NADH + 2 phosphate  (cytosol)

16. Chorismate pyruvate lyase, EC 4.1.3.40
   chorismate → 4-hydroxybenzoate + Pyruvate  (cytosol)
   Genes: 869669.4.4150_1.peg

17. Hydroxybenzoate octaprenyltransferase, EC 2.5.1.39
   4-hydroxybenzoate + all-trans-Octaprenyl diphosphate → 3-Octaprenyl-4-hydroxybenzoate + Diphosphate  (cytosol)
   Genes: 869669.4.4151_4.peg

18. Octaprenyl-hydroxybenzoate decarboxylase, EC 4.1.1.-
   3-Octaprenyl-4-hydroxybenzoate + H+ → 2-Octaprenylphenol + CO2  (cytosol)
   Genes: 869669.4.3943_6.peg

19. R04987, EC 1.14.13.-
   2-Octaprenylphenol + H+ + NADPH + O2 → 2-Octaprenyl-6-hydroxyphenol + H2O + NADP+  (cytosol)
   Genes: 869669.4.5362.peg

20. 2-Octaprenylphenol hydroxylase (anaerobic)
   2-Octaprenylphenol + 2 ATP + 3 H2O + NAD+ → 2-Octaprenyl-6-hydroxyphenol + 2 ADP + 3 H+ + NADH + 2 phosphate  (cytosol)

21. 2 succinyl 6 hydroxy 2 4 cyclohexadiene 1 carboxylate synthase, EC 4.2.99.20, 2.2.1.9
   2-Oxoglutarate + H+ + Isochorismate ⇌ 2-Succinyl-6-hydroxy-2,4-cyclohexadiene-1-carboxylate + CO2 + Pyruvate  (cytosol)

22. O-succinylbenzoate-CoA synthase, EC 4.2.1.-
   2-Succinyl-6-hydroxy-2,4-cyclohexadiene-1-carboxylate → H2O + o-Succinylbenzoate  (cytosol)
   Genes: 869669.4.2089.peg

23. o-succinylbenzoate-CoA ligase, EC 6.2.1.26
   ATP + CoA + o-Succinylbenzoate → AMP + Diphosphate + O-Succinylbenzoyl-CoA  (cytosol)
   Genes: 869669.4.2090.peg

24. 1,4-dihydroxy-2-naphthoyl-CoA synthase
   H+ + O-Succinylbenzoyl-CoA → 1,4-Dihydroxy-2-naphthoyl-CoA + H2O  (cytosol)
   Genes: EC12741_RS16750

25. 1,4-dihydroxy-2-naphthoyl-CoA hydrolase
   1,4-Dihydroxy-2-naphthoyl-CoA + H2O → CoA + 1,4-Dihydroxy-2-naphthoate + H+  (cytosol)
   Genes: 869669.4.2766.peg

26. naphthoate synthase, EC 4.1.3.36
   O-Succinylbenzoyl-CoA → CoA + 1,4-Dihydroxy-2-naphthoate  (cytosol)
   Genes: 869669.4.2088.peg

27. isochorismate synthase, EC 5.4.99.6
   chorismate ⇌ Isochorismate  (cytosol)
   Genes: 869669.4.2085.peg

28. 2-succinyl-5-enolpyruvyl-6-hydroxy-3-cyclohexene-1-carboxylic-acid synthase, EC 2.2.1.9
   2-Oxoglutarate + H+ + Isochorismate → 2-Succinyl-5-enolpyruvyl-6-hydroxy-3-cyclohexene-1-carboxylate + CO2  (cytosol)
   Genes: 869669.4.2086.peg

29. 2-succinyl-6-hydroxy-2,4-cyclohexadiene-1-carboxylate synthase, EC 4.2.99.20
   2-Succinyl-5-enolpyruvyl-6-hydroxy-3-cyclohexene-1-carboxylate → 2-Succinyl-6-hydroxy-2,4-cyclohexadiene-1-carboxylate + Pyruvate  (cytosol)
   Genes: 869669.4.2087.peg